iJDZ836_all (Fxe/biomodels): Reactions with no subsystem (part 4 of 5)
Organism: Neurospora crassa OR74A
1100 reactions and 658 genes.

- guanine + 5-phospho-alpha-D-ribose 1-diphosphate => GMP + diphosphate in the cytosol. GUANPRIBOSYLTRAN-RXN, encoded by NCU05542.
- ATP + GMP <=> ADP + GDP in the cytosol. GUANYL-KIN-RXN, encoded by NCU07865 or NCU06300.
- GMP + H2O => guanosine + phosphate in the cytosol. RXN-7609, encoded by NCU04743.
- ATP + guanosine => ADP + GMP + H+ in the cytosol. GUANOSINEKIN-RXN, no gene assigned.
- nicotinate + H+ + 5-phospho-alpha-D-ribose 1-diphosphate => nicotinate mononucleotide + diphosphate in the cytosol. NICOTINATEPRIBOSYLTRANS-RXN, encoded by nic-6 [NCU00649].
- 5-phospho-alpha-D-ribose 1-diphosphate + uracil => diphosphate + uridine-5'-phosphate in the cytosol. URACIL-PRIBOSYLTRANS-RXN, encoded by NCU06261 or NCU01446.
- ATP + beta-D-ribopyranose => ADP + H+ + D-ribose-5-phosphate in the cytosol. RXN2T-272, encoded by NCU04339.
- adenosine + ATP => ADP + AMP + H+ in the cytosol. ADENOSINE-KINASE-RXN, encoded by NCU00414.
- 5-methylthioribose-1-phosphate => 5-methylthioribulose-1-phosphate in the cytosol. 5.3.1.23-RXN, encoded by NCU02226.
- 5-methylthioribulose-1-phosphate => 5-(methylthio)-2,3-dioxopentyl phosphate + H2O in the cytosol. R145-RXN, encoded by NCU09264.
- 5-(methylthio)-2,3-dioxopentyl phosphate => 2-hydroxy-3-keto-5-methylthio-1-phosphopentene + H+ in the cytosol. R82-RXN, no gene assigned.
- 2-hydroxy-3-keto-5-methylthio-1-phosphopentene + H2O => 1,2-dihydroxy-5-(methylthio)pent-1-en-3-one + phosphate in the cytosol. R83-RXN, no gene assigned.
- 1,2-dihydroxy-5-(methylthio)pent-1-en-3-one + H+ + phosphate => 5-(methylthio)-2,3-dioxopentyl phosphate + H2O in the cytosol. 3.1.3.77-RXN, encoded by NCU06228.
- S-methyl-5'-thioadenosine + H2O => adenine + S-methyl-5-thio-D-ribose in the cytosol. METHYLTHIOADENOSINE-NUCLEOSIDASE-RXN, no gene assigned.
- ATP + S-methyl-5-thio-D-ribose => ADP + 5-methylthioribose-1-phosphate + H+ in the cytosol. 5-METHYLTHIORIBOSE-KINASE-RXN, no gene assigned.
- S-adenosyl-L-methioninamine + spermidine => S-methyl-5'-thioadenosine + H+ + spermine in the cytosol. SPERMINE-SYNTHASE-RXN, no gene assigned.
- oxygen + spermine + H2O => 3-aminopropanal + hydrogen peroxide + spermidine in the cytosol. RXN-9015, encoded by NCU08925.
- 3-aminopropanal + NAD+ + H2O => beta-alanine + NADH + 2 H+ in the cytosol. RXN2T-459, encoded by NCU00378 or NCU03415 or NCU07053.
- 3-aminopropanal + NADP+ + H2O => beta-alanine + NADPH + 2 H+ in the cytosol. RXN2T-458, encoded by NCU00378 or NCU03415 or NCU07053.
- urea + H2O => 2 ammonia + CO2 in the cytosol. UREASE-RXN, encoded by NCU03127.
- urea <=> cyanamide + H2O in the cytosol. CYANAMIDE-HYDRATASE-RXN, encoded by NCU04466.
- 2-oxoglutarate + L-ornithine => L-glutamate + L-glutamate gamma-semialdehyde in the cytosol. ORNITHINE-GLU-AMINOTRANSFORASE-RXN, encoded by ota [NCU00194].
- 2-oxoglutarate + ammonia + NADPH + 2 H+ => L-glutamate + NADP+ + H2O in the cytosol. GLUTDEHYD-RXN, encoded by am [NCU01195].
- 2-oxoglutarate + 3-sulfinoalanine => 3-sulfinyl-pyruvate + L-glutamate in the cytosol. 3-SULFINOALANINE-AMINOTRANSFERASE-RXN, encoded by NCU07941 or NCU16553.
- 3-sulfinyl-pyruvate + H2O => H+ + pyruvate + sulfite in the cytosol. 3-SULFINYL-PYRUVATE-SPON-RXN, spontaneous (no gene).
- H+ + 2 pyruvate => (S)-2-acetolactate + CO2 in the cytosol. ACETOLACTSYN-RXN, encoded by ilv-4 [NCU01666] and NCU07982.
- (S)-2-acetolactate + NADPH + H+ => 2,3-dihydroxy-3-methylbutanoate + NADP+ in the cytosol. ACETOLACTREDUCTOISOM-RXN, encoded by ilv-2 [NCU03608].
- 2,3-dihydroxy-3-methylbutanoate => 2-oxoisovalerate + H2O in the cytosol. DIHYDROXYISOVALDEHYDRAT-RXN, encoded by NCU05683 or NCU04579.
- 2-oxoisovalerate + CoA + NAD+ => CO2 + isobutyryl-CoA + NADH in the cytosol. 1.2.1.25-RXN, encoded by NCU02704 and NCU03913 and NCU09864 and NCU02407.
- FAD + isobutyryl-CoA + H+ => FADH2 + methylacrylyl-CoA in the cytosol. MEPROPCOA-FAD-RXN, encoded by NCU06543.
- methylacrylyl-CoA + H2O => (S)-3-hydroxy-isobutyryl-CoA in the cytosol. METHYLACYLYLCOA-HYDROXY-RXN, encoded by NCU06448.
- (S)-3-hydroxy-isobutyryl-CoA + H2O => CoA + (S)-3-hydroxy-isobutyrate + H+ in the cytosol. 3-HYDROXYISOBUTYRYL-COA-HYDROLASE-RXN, encoded by NCU03777.
- (S)-3-hydroxy-isobutyrate + NAD+ => (S)-methylmalonate-semialdehyde + NADH + H+ in the cytosol. 3-HYDROXYISOBUTYRATE-DEHYDROGENASE-RXN, encoded by NCU10110 or NCU06559.
- (S)-methylmalonate-semialdehyde + CoA + NAD+ + H2O => bicarbonate + NADH + propanoyl-CoA + H+ in the cytosol. RXN-11213, no gene assigned.
- bicarbonate + H+ => CO2 + H2O in the cytosol. RXN0-5224, encoded by NCU08133 or NCU01103.
- oxaloacetate + propanoyl-CoA + H2O => CoA + (2S,3S)-2-methylcitrate + H+ in the cytosol. 2-METHYLCITRATE-SYNTHASE-RXN, encoded by tca-2 [NCU02482].
- (2S,3S)-2-methylcitrate => cis-2-methylaconitate + H2O in the cytosol. 2-METHYLCITRATE-DEHYDRATASE-RXN, encoded by NCU00680.
- cis-2-methylaconitate + H2O => (2R,3S)-2-methylisocitrate in the cytosol. 4.2.1.99-RXN, encoded by NCU04280.
- (2R,3S)-2-methylisocitrate => pyruvate + succinate in the cytosol. METHYLISOCITRATE-LYASE-RXN, encoded by mig-11 [NCU00187].
- succinyl-CoA + H2O <=> CoA + H+ + succinate in the cytosol. SUCCINYL-COA-HYDROLASE-RXN, encoded by NCU00580.
- 2-oxoisovalerate + H+ => CO2 + isobutanal in the cytosol. RXN-7643, encoded by cfp [NCU02193] or ilv-5 [NCU02397].
- isobutanal + NADP+ + H2O => 2-butanoate + NADPH + 2 H+ in the cytosol. RXN2T-463, encoded by NCU07442.
- isobutanal + NAD+ + H2O => 2-butanoate + NADH + 2 H+ in the cytosol. RXN2T-462, encoded by NCU00378 or NCU03415 or NCU07053.
- 3 NADPH + 5 H+ + sulfite => hydrogen sulfide + 3 NADP+ + 3 H2O in the cytosol. SULFITE-REDUCT-RXN, encoded by cys-2 [NCU04077] and cys-4 [NCU05238].
- oxygen + sulfite + H2O => hydrogen peroxide + sulfate in the cytosol. SULFITE-OXIDASE-RXN, encoded by NCU04474 or NCU06931.
- ATP + H+ + sulfate => adenosine 5'-phosphosulfate + diphosphate in the cytosol. SULFATE-ADENYLYLTRANS-RXN, encoded by cys-11 [NCU01985].
- adenosine 5'-phosphosulfate + ATP => ADP + phosphoadenosine-5'-phosphosulfate + H+ in the cytosol. ADENYLYLSULFKIN-RXN, encoded by NCU09896.
- phosphoadenosine-5'-phosphosulfate + a reduced thioredoxin => adenosine 3',5'-bisphosphate + an oxidized thioredoxin + 2 H+ + sulfite in the cytosol. 1.8.4.8-RXN, encoded by NCU02005.
- adenosine 3',5'-bisphosphate + H2O <=> AMP + phosphate in the cytosol. 325-BISPHOSPHATE-NUCLEOTIDASE-RXN, encoded by NCU09567 or NCU04069.
- L-histidinol-phosphate + H2O => histidinol + phosphate in the cytosol. HISTIDPHOS-RXN, encoded by NCU06974.
- histidinol + 2 NAD+ + H2O <=> L-histidine + 2 NADH + 3 H+ in the cytosol. RXN-8001, encoded by his-3 [NCU03139].
- histidinol + NAD+ => histidinal + NADH + H+ in the cytosol. HISTOLDEHYD-RXN, encoded by his-3 [NCU03139].
- histidinal + NAD+ + H2O => L-histidine + NADH + 2 H+ in the cytosol. HISTALDEHYD-RXN, encoded by his-3 [NCU03139].
- NADP+ + succinate semialdehyde + H2O => NADPH + 2 H+ + succinate in the cytosol. SUCCSEMIALDDEHYDROG-RXN, encoded by NCU00936.
- NAD+ + succinate semialdehyde + H2O => NADH + 2 H+ + succinate in the cytosol. SUCCINATE-SEMIALDEHYDE-DEHYDROGENASE-RXN, encoded by NCU00936.
- 3-phospho-L-serine + H2O => phosphate + L-serine in the cytosol. RXN0-5114, encoded by NCU02004.
- L-homocysteine + L-serine => L-cystathionine + H2O in the cytosol. CYSTATHIONINE-BETA-SYNTHASE-RXN, encoded by NCU08216.
- L-cystathionine + H2O => ammonia + L-homocysteine + H+ + pyruvate in the cytosol. CYSTATHIONINE-BETA-LYASE-RXN, encoded by NCU07987.
- L-cystathionine + H2O => L-cysteine + L-homoserine in the cytosol. CYSTATHIONASE-RXN, no gene assigned.
- L-cysteine + H2O => ammonia + hydrogen sulfide + H+ + pyruvate in the cytosol. LCYSDESULF-RXN, encoded by cys-16 [NCU09230].
- O-acetyl-L-homoserine + L-cysteine => acetate + L-cystathionine + H+ in the cytosol. RXN-721, encoded by NCU05093 and met-7 [NCU02430].
- L-cystathionine + H2O => 2-oxobutanoate + ammonia + L-cysteine + H+ in the cytosol. CYSTAGLY-RXN, encoded by cys-16 [NCU09230].
- L-cysteine + oxygen => 3-sulfinoalanine + H+ in the cytosol. CYSTEINE-DIOXYGENASE-RXN, encoded by NCU06625.
- ATP + L-homoserine => ADP + O-phospho-L-homoserine + H+ in the cytosol. HOMOSERKIN-RXN, encoded by thr-4 [NCU04277].
- O-phospho-L-homoserine + H2O => phosphate + L-threonine in the cytosol. THRESYN-RXN, encoded by NCU03425.
- L-threonine => 2-oxobutanoate + ammonia + H+ in the cytosol. THREDEHYD-RXN, encoded by NCU02450.
- L-threonine => acetaldehyde + glycine in the cytosol. THREONINE-ALDOLASE-RXN, encoded by thr-5 [NCU00944].
- glycine + oxygen + H2O => ammonia + glyoxylate + hydrogen peroxide + H+ in the cytosol. RXN2T-452, encoded by lao [NCU01066] or NCU01106.
- glyoxylate + NADPH + H+ => glycolate + NADP+ in the cytosol. GLYOXYLATE-REDUCTASE-NADP+-RXN, encoded by NCU07931.
- glycolate + oxygen => glyoxylate + hydrogen peroxide in the cytosol. RXN-969, encoded by NCU07362.
- chloroacetate + H2O <=> chloride + glycolate + H+ in the cytosol. DHLBXANAU-RXN, encoded by NCU03617.
- glycine + phosphate + a reduced thioredoxin => acetylphosphate + ammonia + an oxidized thioredoxin + H2O in the cytosol. RXN-7566, no gene assigned.
- acetylphosphate + ADP => acetate + ATP in the cytosol. ACETATEKIN-RXN, encoded by NCU02712.
- glycine + H+ + succinyl-CoA => 5-amino-levulinate + CO2 + CoA in the cytosol. 5-AMINOLEVULINIC-ACID-SYNTHASE-RXN, encoded by NCU06189.
- glutamate-1-semialdehyde <=> 5-amino-levulinate in the cytosol. GSAAMINOTRANS-RXN, encoded by NCU09304.
- 2 5-amino-levulinate => porphobilinogen + H+ + 2 H2O in the cytosol. PORPHOBILSYNTH-RXN, encoded by NCU01013.
- 4 porphobilinogen + H2O => 4 ammonia + hydroxymethylbilane + 4 H+ in the cytosol. OHMETHYLBILANESYN-RXN, encoded by NCU10292.
- hydroxymethylbilane => uroporphyrinogen-III + H2O in the cytosol. UROGENIIISYN-RXN, encoded by NCU02395.
- 4 H+ + uroporphyrinogen-III => 4 CO2 + coproporphyrinogen III in the cytosol. UROGENDECARBOX-RXN, encoded by NCU02771.
- coproporphyrinogen III + oxygen + 2 H+ => 2 CO2 + protoporphyrinogen IX + 2 H2O in the cytosol. RXN0-1461, encoded by NCU01546.
- 3 oxygen + protoporphyrinogen IX => 3 hydrogen peroxide + protoporphyrin IX in the cytosol. PROTOPORGENOXI-RXN, encoded by NCU16398.
- Fe2+ + protoporphyrin IX => protoheme IX + 2 H+ in the cytosol. PROTOHEMEFERROCHELAT-RXN, encoded by NCU08291.
- (2E,6E)-farnesyl diphosphate + protoheme IX + H2O <=> heme o + diphosphate in the cytosol. HEMEOSYN-RXN, encoded by NCU06141.
- S-adenosyl-L-methionine + uroporphyrinogen-III => S-adenosyl-L-homocysteine + precorrin-1 + H+ in the cytosol. UROPORIIIMETHYLTRANSA-RXN, encoded by thi-4 [NCU07849] or NCU00602.
- precorrin-1 + S-adenosyl-L-methionine => S-adenosyl-L-homocysteine + precorrin-2 in the cytosol. RXN-8675, encoded by thi-4 [NCU07849] or NCU00602.
- oxygen + sarcosine + H2O <=> formaldehyde + glycine + hydrogen peroxide in the cytosol. SARCOX-RXN, encoded by NCU04768.
- NAD+ + L-threonine => 2-amino-3-oxobutanoate + NADH + 2 H+ in the cytosol. THREODEHYD-RXN, encoded by NCU00403.
- 2-amino-3-oxobutanoate + CoA + H+ => acetyl-CoA + glycine in the cytosol. AKBLIG-RXN, encoded by NCU00447.
- acetyl-CoA + L-homoserine => CoA + O-acetyl-L-homoserine in the cytosol. HOMOSERINE-O-ACETYLTRANSFERASE-RXN, encoded by met-5 [NCU07001].
- acetyl-CoA + D-glucosamine-6-phosphate => CoA + N-acetyl-D-glucosamine-6-phosphate + H+ in the cytosol. GLUCOSAMINEPNACETYLTRANS-RXN, encoded by NCU01902.
- N-acetyl-D-glucosamine-6-phosphate + H2O => acetate + D-glucosamine-6-phosphate in the cytosol. NAG6PDEACET-RXN, encoded by NCU04725.
- N-acetyl-D-glucosamine-6-phosphate => N-acetyl-glucosamine-1-phosphate in the cytosol. PHOSACETYLGLUCOSAMINEMUT-RXN, encoded by NCU07458.
- N-acetyl-glucosamine-1-phosphate + H+ + UTP => diphosphate + UDP-alpha-N-acetyl-D-glucosamine in the cytosol. NAG1P-URIDYLTRANS-RXN, encoded by NCU02109.
- 2 UDP-alpha-N-acetyl-D-glucosamine + H2O => N,N'-diacetylchitobiose + 2 H+ + 2 UDP in the cytosol. RXN2T-41, encoded by chs-5 [NCU04352] or NCU04350 or chs-1 [NCU03611] or chs-4 [NCU09324] or chs-6 [NCU05268] or NCU05239 or chs-3 [NCU04251].
- 0.34 N,N'-diacetylchitobiose + 0.71 1,3-beta-D-glucan + 0.83 UDP-alpha-N-acetyl-D-glucosamine => Carbohydrates-bm in the cytosol. CellWallComposition, no gene assigned.
- L-homoserine => 2-oxobutanoate + ammonia + H+ in the cytosol. HOMOSERDEAM-RXN, encoded by cys-16 [NCU09230].
- H+ + L-serine => CO2 + ethanolamine in the cytosol. RXN-5641, no gene assigned.
- ATP + ethanolamine => ADP + phosphoryl-ethanolamine + H+ in the cytosol. ETHANOLAMINE-KINASE-RXN, encoded by NCU02726.
- ethanolamine + S-adenosyl-L-methionine => S-adenosyl-L-homocysteine + N-monomethylethanolamine + H+ in the cytosol. RXN-5761, no gene assigned.
- N-monomethylethanolamine + S-adenosyl-L-methionine => S-adenosyl-L-homocysteine + N-dimethylethanolamine + H+ in the cytosol. RXN-5762, no gene assigned.
- N-dimethylethanolamine + S-adenosyl-L-methionine => S-adenosyl-L-homocysteine + choline + H+ in the cytosol. RXN-5763, no gene assigned.
- L-serine => ammonia + H+ + pyruvate in the cytosol. 4.3.1.17-RXN, encoded by NCU03761.
- L-serine => D-serine in the cytosol. 5.1.1.18-RXN, encoded by NCU03607.
- D-serine => ammonia + H+ + pyruvate in the cytosol. DSERDEAM-RXN, encoded by NCU16362 or NCU02450.
- indole + L-serine => L-tryptophan + H2O in the cytosol. RXN0-2382, encoded by trp-3 [NCU08409].
- 3-phospho-D-glycerate <=> 2-phospho-D-glycerate in the cytosol. 3PGAREARR-RXN, encoded by emp-6 [NCU02252] and emp-6 [NCU02252].
- 2-phospho-D-glycerate <=> phosphoenolpyruvate + H2O in the cytosol. 2PGADEHYDRAT-RXN, encoded by emp-7 [NCU10042] or (NCU01870 and NCU01870).
- oxaloacetate + H+ + phosphate <=> CO2 + phosphoenolpyruvate + H2O in the cytosol. PEPCARBOX-RXN, encoded by acu-6 [NCU09873].
- ADP + phosphoenolpyruvate + H+ => ATP + pyruvate in the cytosol. PEPDEPHOS-RXN, encoded by ace-8 [NCU06075].
- chorismate + L-glutamine => anthranilate + L-glutamate + H+ + pyruvate in the cytosol. ANTHRANSYN-RXN, encoded by (trp-2 [NCU05129] and trp-1 [NCU00200]) or trp-1 [NCU00200].
- ATP + L-glutamine + UTP + H2O => ADP + CTP + L-glutamate + 2 H+ + phosphate in the cytosol. CTPSYN-RXN, encoded by NCU00261.
- ATP + CTP + GTP + UTP => tRNAile in the cytosol. RXN2T-89, no gene assigned.
- ATP + CTP + GTP + UTP => tRNAgly in the cytosol. RXN2T-87, no gene assigned.
- ATP + CTP + GTP + UTP => tRNAlys in the cytosol. RXN2T-91, no gene assigned.
- ATP + CTP + GTP + UTP => tRNAgln in the cytosol. RXN2T-86, no gene assigned.
- ATP + CTP + GTP + UTP => tRNAtrp in the cytosol. RXN2T-97, no gene assigned.
- ATP + CTP + GTP + UTP => tRNAGlu in the cytosol. RXN2T-85, no gene assigned.
- ATP + CTP + GTP + UTP => tRNAmet in the cytosol. RXN2T-92, no gene assigned.
- ATP + CTP + GTP + UTP => tRNAval in the cytosol. RXN2T-99, no gene assigned.
- ATP + CTP + GTP + UTP => tRNAtyr in the cytosol. RXN2T-98, no gene assigned.
- ATP + CTP + GTP + UTP => tRNAasp in the cytosol. RXN2T-83, no gene assigned.
- ATP + CDP <=> ADP + CTP in the cytosol. CDPKIN-RXN, encoded by ndk-1 [NCU04202].
- ATP + CTP + GTP + UTP => tRNAhis in the cytosol. RXN2T-88, no gene assigned.
- ATP + CTP + GTP + UTP => tRNAasn in the cytosol. RXN2T-82, no gene assigned.
- ATP + CTP + GTP + UTP => tRNAphe in the cytosol. RXN2T-93, no gene assigned.
- ATP + CTP + GTP + UTP => tRNAcys in the cytosol. RXN2T-84, no gene assigned.
- ATP + CTP + GTP + UTP => tRNAarg in the cytosol. RXN2T-81, no gene assigned.
- ATP + CTP + GTP + UTP => tRNAala in the cytosol. RXN2T-80, no gene assigned.
- ATP + CTP + GTP + UTP => tRNApro in the cytosol. RXN2T-94, no gene assigned.
- ATP + CTP + GTP + UTP => tRNAser in the cytosol. RXN2T-95, no gene assigned.
- ATP + CTP + GTP + UTP => tRNAthr in the cytosol. RXN2T-96, no gene assigned.
- ATP + CTP + GTP + UTP => tRNAleu in the cytosol. RXN2T-90, no gene assigned.
- CTP + H2O => CDP + H+ + phosphate in the cytosol. RXN2T-141, encoded by NCU01612 or NCU05802 or NCU01441 or NCU03808 or NCU06318 or NCU02728 or NCU08928 or NCU01143.
- CDP + H2O <=> CMP + H+ + phosphate in the cytosol. RXN2T-156, encoded by NCU08027.
- CDP + H2O <=> cytidine 2'-monophosphate + H+ + phosphate in the cytosol. RXN2T-157, encoded by NCU08027.
- CDP + a reduced glutaredoxin => dCDP + an oxidized glutaredoxin + H2O in the cytosol. RIBONUCLEOSIDE-DIP-REDUCTII-RXN, no gene assigned.
- ATP + dCDP => ADP + dCTP in the cytosol. DCDPKIN-RXN, encoded by ndk-1 [NCU04202].
- 0.53 dATP + 0.5 dCTP + 0.5 dGTP + 0.53 dTTP => Deoxynucleotides-bm in the cytosol. DNAComposition, no gene assigned.
- dCTP + H2O => dCDP + H+ + phosphate in the cytosol. RXN2T-144, encoded by NCU01612 or NCU05802 or NCU01441 or NCU03808 or NCU06318 or NCU02728 or NCU08928 or NCU01143.
- dCTP + H2O => ammonia + dUTP in the cytosol. DCTP-DEAM-RXN, no gene assigned.
- 0.41 ATP + 0.54 CTP + 0.58 GTP + 0.47 UTP => Ribonucleotides-bm in the cytosol. RNAComposition, no gene assigned.
- L-glutamine + H2O => ammonia + L-glutamate + H+ in the cytosol. GLUTAMIN-RXN, encoded by NCU03648 or NCU03861.
- chorismate + L-glutamine => 4-amino-4-deoxychorismate + L-glutamate in the cytosol. PABASYN-RXN, encoded by NCU06714.
- 4-amino-4-deoxychorismate => p-aminobenzoate + H+ + pyruvate in the cytosol. ADCLY-RXN, encoded by NCU04246.
- 6-hydroxymethyl-dihydropterin diphosphate + p-aminobenzoate => 7,8-dihydropteroate + diphosphate in the cytosol. H2PTEROATESYNTH-RXN, encoded by NCU09930.
- ATP + L-glutamine + L-aspartate + H2O => AMP + L-asparagine + L-glutamate + diphosphate + H+ in the cytosol. ASNSYNB-RXN, encoded by asn-2 [NCU07300] and NCU04303.
- L-asparagine + H2O => ammonia + L-aspartate + H+ in the cytosol. ASPARAGHYD-RXN, encoded by NCU01757 or NCU05624 or NCU03768.
- ATP + L-aspartate => ADP + L-aspartyl-4-phosphate in the cytosol. ASPARTATEKIN-RXN, encoded by NCU04118.
- L-aspartyl-4-phosphate + NADPH + H+ => L-aspartate-semialdehyde + NADP+ + phosphate in the cytosol. ASPARTATE-SEMIALDEHYDE-DEHYDROGENASE-RXN, encoded by hom-1 [NCU00554].
- L-aspartate-semialdehyde + NADH + H+ => L-homoserine + NAD+ in the cytosol. RXN2T-490, encoded by NCU03935.
- L-aspartate-semialdehyde + NADPH + H+ => L-homoserine + NADP+ in the cytosol. RXN2T-489, encoded by NCU03935.
- ATP + L-aspartate + L-citrulline => AMP + L-arginino-succinate + diphosphate + H+ in the cytosol. ARGSUCCINSYN-RXN, encoded by arg-1 [NCU02639].
- L-arginino-succinate => L-arginine + fumarate in the cytosol. ARGSUCCINLYA-RXN, encoded by arg-10 [NCU08162].
- L-arginine + H2O => L-ornithine + urea in the cytosol. ARGINASE-RXN, encoded by aga-1 [NCU02333].
- ATP + oxaloacetate => ADP + CO2 + phosphoenolpyruvate in the cytosol. PEPCARBOXYKIN-RXN, encoded by acu-6 [NCU09873].
- NADH + 4-hydroxyphenylpyruvate + H+ => 4-hydroxyphenyllactate + NAD+ in the cytosol. HYDROXYPHENYLPYRUVATE-REDUCTASE-RXN, no gene assigned.
- 4-hydroxyphenyllactate => 4-coumarate + H2O in the cytosol. RXN3O-1118, no gene assigned.
- ATP + CoA + 4-coumarate => AMP + 4-coumaroyl-CoA + diphosphate in the cytosol. 4-COUMARATE--COA-LIGASE-RXN, encoded by NCU03295 or NCU05851.
- CoA + NAD+ + 4-coumaroyl-CoA + H2O => acetyl-CoA + 4-hydroxybenzoyl-CoA + NADH + H+ in the cytosol. RXN3O-1120, no gene assigned.
- 4-hydroxybenzoyl-CoA + H2O => 4-hydroxybenzoate + CoA + H+ in the cytosol. 3.1.2.23-RXN, no gene assigned.
- oxygen + 4-hydroxyphenylpyruvate => CO2 + homogentisate in the cytosol. 4-HYDROXYPHENYLPYRUVATE-DIOXYGENASE-RXN, encoded by NCU01830.
- homogentisate + oxygen => 4-maleyl-acetoacetate + H+ in the cytosol. HOMOGENTISATE-12-DIOXYGENASE-RXN, encoded by NCU05499.
- 4-maleyl-acetoacetate => 4-fumaryl-acetoacetate in the cytosol. MALEYLACETOACETATE-ISOMERASE-RXN, no gene assigned.
- 4-fumaryl-acetoacetate + H2O => acetoacetate + fumarate + H+ in the cytosol. FUMARYLACETOACETASE-RXN, encoded by NCU05537.
- acetoacetate + ATP + CoA => acetoacetyl-CoA + AMP + diphosphate in the cytosol. ACETOACETATE--COA-LIGASE-RXN, encoded by NCU00446 or NCU01378.
- (R)-3-hydroxybutanoate + NAD+ <=> acetoacetate + NADH + H+ in the cytosol. 3-HYDROXYBUTYRATE-DEHYDROGENASE-RXN, encoded by NCU02922 or NCU01904 or oar1 [NCU03525].
- N-acetyl-L-ornithine + H2O => acetate + L-ornithine in the cytosol. ACETYLORNDEACET-RXN, encoded by NCU02227.
- 5,10-methylene-THF + 2 a reduced ferredoxin => 5-methyl-tetrahydrofolate + 2 an oxidized ferredoxin + 2 H+ in the cytosol. RXN-5061, no gene assigned.
- NADP+ + a reduced ferredoxin => NADPH + an oxidized ferredoxin + H+ in the cytosol. 1.18.1.2-RXN, encoded by NCU08005.
- (S)-1-pyrroline-5-carboxylate + NAD+ + 2 H2O => L-glutamate + NADH + H+ in the cytosol. PYRROLINECARBDEHYDROG-RXN, encoded by NCU03076.
- 5,10-methylene-THF + NAD+ => 5,10-methenyltetrahydrofolate + NADH in the cytosol. 1.5.1.15-RXN, no gene assigned.
- ADP + a reduced glutaredoxin => 2'-deoxyadenosine-5'-diphosphate + an oxidized glutaredoxin + H2O in the cytosol. RXN0-747, no gene assigned.
- ATP + 2'-deoxyadenosine-5'-diphosphate => ADP + dATP in the cytosol. DADPKIN-RXN, encoded by ndk-1 [NCU04202].
- dATP + H2O => 2'-deoxyadenosine-5'-diphosphate + H+ + phosphate in the cytosol. RXN2T-145, encoded by NCU01612 or NCU05802 or NCU01441 or NCU03808 or NCU06318 or NCU02728 or NCU08928 or NCU01143.
- chorismate => prephenate in the cytosol. CHORISMATEMUT-RXN, encoded by NCU07725.
- NAD+ + prephenate => CO2 + NADH + 4-hydroxyphenylpyruvate in the cytosol. PREPHENATEDEHYDROG-RXN, encoded by NCU00468.
- NADP+ + prephenate => CO2 + NADPH + 4-hydroxyphenylpyruvate in the cytosol. PREPHENATE-DEHYDROGENASE-NADP+-RXN, encoded by NCU00468.
- prephenate + H+ => CO2 + phenylpyruvate + H2O in the cytosol. PREPHENATEDEHYDRAT-RXN, encoded by NCU00409.
- 3-octaprenyl-4-hydroxy-5-methoxybenzoate + H+ => 2-octaprenyl-6-methoxyphenol + CO2 in the cytosol. RXN-9283, no gene assigned.
- 2-octaprenyl-6-methoxyphenol + oxygen + 4 H+ => 2-octaprenyl-6-methoxy-1,4-benzoquinol + H2O in the cytosol. 2-OCTAPRENYL-6-METHOXYPHENOL-HYDROX-RXN, no gene assigned.
- 2-octaprenyl-6-methoxy-1,4-benzoquinol + S-adenosyl-L-methionine => S-adenosyl-L-homocysteine + 2-octaprenyl-3-methyl-6-methoxy-1,4-benzoquinol + H+ in the cytosol. 2-OCTAPRENYL-METHOXY-BENZOQ-METH-RXN, no gene assigned.
- 2-octaprenyl-3-methyl-6-methoxy-1,4-benzoquinol + oxygen + H+ => 3-demethylubiquinol-8 + H2O in the cytosol. OCTAPRENYL-METHYL-METHOXY-BENZOQ-OH-RXN, no gene assigned.
- 3-demethylubiquinol-8 + S-adenosyl-L-methionine => S-adenosyl-L-homocysteine + ubiquinol-8 + 2 H+ in the cytosol. DHHB-METHYLTRANSFER-RXN, no gene assigned.
- dimethylallyl diphosphate + isopentenyl diphosphate => geranyl diphosphate + diphosphate in the cytosol. GPPSYN-RXN, encoded by fpp [NCU01175].
- isopentenyl diphosphate + geranyl diphosphate => (2E,6E)-farnesyl diphosphate + diphosphate in the cytosol. FPPSYN-RXN, encoded by fpp [NCU01175].
- 2 (2E,6E)-farnesyl diphosphate => presqualene diphosphate + diphosphate in the cytosol. 2.5.1.21-RXN, encoded by NCU06054.
- presqualene diphosphate + NADPH + H+ => NADP+ + diphosphate + squalene in the cytosol. RXN2T-275, encoded by NCU06054.
- NADH + oxygen + H+ + squalene => (S)-2,3-epoxysqualene + NAD+ + H2O in the cytosol. RXN2T-112, encoded by NCU08280.
- (S)-2,3-epoxysqualene => lanosterol in the cytosol. LANOSTEROL-SYNTHASE-RXN, encoded by NCU01119.
- lanosterol + 3 NADPH + 3 oxygen + 2 H+ => 4,4-dimethyl-5-alpha-cholesta-8,14,24-trien-3-beta-ol + formate + 3 NADP+ + 4 H2O in the cytosol. RXN3O-130, encoded by NCU02624.
- 4,4-dimethyl-5-alpha-cholesta-8,14,24-trien-3-beta-ol + NADPH + H+ => 4,4-dimethylzymosterol + NADP+ in the cytosol. RXN66-306, encoded by erg-3 [NCU08762].
- 4,4-dimethylzymosterol + NADH + oxygen + H+ => 4alpha-hydroxymethyl-4beta-methyl-5alpha-cholesta-8,24-dien-3beta-ol + NAD+ + H2O in the cytosol. RXN2T-476, encoded by NCU06402.
- 4alpha-hydroxymethyl-4beta-methyl-5alpha-cholesta-8,24-dien-3beta-ol + NADH + oxygen + H+ => 4alpha-formyl-4beta-methyl-5alpha-cholesta-8,24-dien-3beta-ol + NAD+ + 2 H2O in the cytosol. RXN2T-474, encoded by NCU06402.
- 4alpha-formyl-4beta-methyl-5alpha-cholesta-8,24-dien-3beta-ol + NADH + oxygen => 4alpha-carboxy-4beta-methyl-5alpha-cholesta-8,24-dien-3beta-ol + NAD+ + H2O in the cytosol. RXN2T-472, encoded by NCU06402.
- 4alpha-carboxy-4beta-methyl-5alpha-cholesta-8,24-dien-3beta-ol + NADP+ => CO2 + 3-keto-4-methylzymosterol + NADPH in the cytosol. RXN2T-483, encoded by NCU02693.
- 3-keto-4-methylzymosterol + NADPH + H+ => 4-alpha-methylzymosterol + NADP+ in the cytosol. RXN66-314, encoded by NCU16562 or NCU16596 or NCU05991.
- 4-alpha-methylzymosterol + NADPH + oxygen + H+ => 4alpha-hydroxymethyl-5alpha-cholesta-8,24-dien-3beta-ol + NADP+ + H2O in the cytosol. RXN2T-469, encoded by NCU06402.
- 4alpha-hydroxymethyl-5alpha-cholesta-8,24-dien-3beta-ol + NADH + oxygen + H+ => 4alpha-formyl-5alpha-cholesta-8,24-dien-3beta-ol + NAD+ + 2 H2O in the cytosol. RXN2T-468, encoded by NCU06402.
- 4alpha-formyl-5alpha-cholesta-8,24-dien-3beta-ol + NADPH + oxygen => 4alpha-carboxy-5alpha-cholesta-8,24-dien-3beta-ol + NADP+ + H2O in the cytosol. RXN2T-465, encoded by NCU06402.
- 4alpha-carboxy-5alpha-cholesta-8,24-dien-3beta-ol + NAD+ => CO2 + 5alpha-cholesta-8,24-dien-3-one + NADH in the cytosol. RXN2T-482, encoded by NCU02693.
- 5alpha-cholesta-8,24-dien-3-one + NADPH + H+ => NADP+ + zymosterol in the cytosol. RXN66-319, encoded by NCU05991.
- S-adenosyl-L-methionine + zymosterol => S-adenosyl-L-homocysteine + fecosterol + H+ in the cytosol. RXN3O-178, encoded by erg-4 [NCU03006].
- fecosterol => episterol in the cytosol. RXN3O-203, encoded by erg-1 [NCU04156].
- episterol + NADPH + oxygen + H+ => 5,7,24(28)-ergostatrienol + NADP+ + 2 H2O in the cytosol. RXN3O-218, encoded by NCU06207.
- 5,7,24(28)-ergostatrienol + NADPH + oxygen + H+ => 5,7,22,24(28)-ergostatetraenol + NADP+ + 2 H2O in the cytosol. RXN3O-227, no gene assigned.
- 5,7,22,24(28)-ergostatetraenol + NADPH + H+ => ergosterol + NADP+ in the cytosol. 1.3.1.71-RXN, encoded by NCU01333.
- 0.1 neurosporaxanthin + 0.2 beta-carotene + 2.12 ergosterol => Secondary-Metabolites-bm in the cytosol. SecondaryMetaboliteComposition, no gene assigned.
- 4alpha-carboxy-5alpha-cholesta-8,24-dien-3beta-ol + NADP+ => CO2 + 5alpha-cholesta-8,24-dien-3-one + NADPH in the cytosol. RXN2T-481, encoded by NCU02693.
- 4alpha-formyl-5alpha-cholesta-8,24-dien-3beta-ol + NADH + oxygen => 4alpha-carboxy-5alpha-cholesta-8,24-dien-3beta-ol + NAD+ + H2O in the cytosol. RXN2T-466, encoded by NCU06402.
- 4alpha-hydroxymethyl-5alpha-cholesta-8,24-dien-3beta-ol + NADPH + oxygen + H+ => 4alpha-formyl-5alpha-cholesta-8,24-dien-3beta-ol + NADP+ + 2 H2O in the cytosol. RXN2T-467, encoded by NCU06402.
- 4-alpha-methylzymosterol + NADH + oxygen + H+ => 4alpha-hydroxymethyl-5alpha-cholesta-8,24-dien-3beta-ol + NAD+ + H2O in the cytosol. RXN2T-470, encoded by NCU06402.
- 4alpha-carboxy-4beta-methyl-5alpha-cholesta-8,24-dien-3beta-ol + NAD+ => CO2 + 3-keto-4-methylzymosterol + NADH in the cytosol. RXN2T-484, encoded by NCU02693.
- 4alpha-formyl-4beta-methyl-5alpha-cholesta-8,24-dien-3beta-ol + NADPH + oxygen => 4alpha-carboxy-4beta-methyl-5alpha-cholesta-8,24-dien-3beta-ol + NADP+ + H2O in the cytosol. RXN2T-471, encoded by NCU06402.
- 4alpha-hydroxymethyl-4beta-methyl-5alpha-cholesta-8,24-dien-3beta-ol + NADPH + oxygen + H+ => 4alpha-formyl-4beta-methyl-5alpha-cholesta-8,24-dien-3beta-ol + NADP+ + 2 H2O in the cytosol. RXN2T-473, encoded by NCU06402.
- 4,4-dimethylzymosterol + NADPH + oxygen + H+ => 4alpha-hydroxymethyl-4beta-methyl-5alpha-cholesta-8,24-dien-3beta-ol + NADP+ + H2O in the cytosol. RXN2T-475, encoded by NCU06402.
- 2.34 lanosterol => Sterols-bm in the cytosol. SterolComposition, no gene assigned.
- lanosterol + NADPH + oxygen + H+ => 4,4-dimethyl-14alpha-hydroxymethyl-5alpha-cholesta-8,24-dien-3beta-ol + NADP+ + H2O in the cytosol. RXN66-303, encoded by NCU05972 or NCU02624 or ci-1 [NCU05001] or NCU09565 or NCU05967 or NCU05376.
- 4,4-dimethyl-14alpha-hydroxymethyl-5alpha-cholesta-8,24-dien-3beta-ol + NADPH + oxygen + H+ => 4,4-dimethyl-14alpha-formyl-5alpha-cholesta-8,24-dien-3beta-ol + NADP+ + 2 H2O in the cytosol. RXN66-304, encoded by NCU05972 or NCU02624 or ci-1 [NCU05001] or NCU09565 or NCU05967 or NCU05376.
- 4,4-dimethyl-14alpha-formyl-5alpha-cholesta-8,24-dien-3beta-ol + NADPH + oxygen => 4,4-dimethyl-5-alpha-cholesta-8,14,24-trien-3-beta-ol + formate + NADP+ + H2O in the cytosol. RXN66-305, encoded by NCU05972 or NCU02624 or ci-1 [NCU05001] or NCU09565 or NCU05967 or NCU05376.
- presqualene diphosphate + NADH + H+ => NAD+ + diphosphate + squalene in the cytosol. RXN2T-276, encoded by NCU06054.
- isopentenyl diphosphate + (2E,6E)-farnesyl diphosphate => all-trans-geranyl-geranyl diphosphate + diphosphate in the cytosol. FARNESYLTRANSTRANSFERASE-RXN, encoded by al-3 [NCU01427].
- 2 all-trans-geranyl-geranyl diphosphate => all-trans-phytoene + 2 diphosphate in the cytosol. RXN1F-144, encoded by al-2 [NCU00585].
- prephytoene diphosphate <=> all-trans-phytoene + diphosphate in the cytosol. RXN-8002, encoded by al-2 [NCU00585].
- 2 all-trans-geranyl-geranyl diphosphate => prephytoene diphosphate + diphosphate in the cytosol. 2.5.1.32-RXN, encoded by al-2 [NCU00585].
- prephytoene diphosphate => 15-cis-phytoene + diphosphate in the cytosol. RXNARA-8002, encoded by al-2 [NCU00585].
- 15-cis-phytoene + NADH + oxygen => 9,15,9'-tri-cis-zeta-carotene + NAD+ + H+ + 2 H2O in the cytosol. RXN2T-116, no gene assigned.
- 9,15,9'-tri-cis-zeta-carotene => 9,9'-di-cis-zeta-carotene in the cytosol. RXN-11354, no gene assigned.
- 9,9'-di-cis-zeta-carotene + NADH + oxygen + H+ => 7,9,9'-cis-neurosporene + NAD+ + 2 H2O in the cytosol. RXN2T-123, no gene assigned.
- 7,9,9'-cis-neurosporene + NADH + oxygen + H+ => prolycopene + NAD+ + 2 H2O in the cytosol. RXN2T-122, no gene assigned.
- prolycopene => all-trans-lycopene in the cytosol. RXN-8042, no gene assigned.
- all-trans-lycopene => gamma-carotene in the cytosol. RXN1F-150, encoded by al-2 [NCU00585].
- gamma-carotene => beta-carotene in the cytosol. RXN1F-151, encoded by al-2 [NCU00585].
- all-trans-lycopene + FAD + H+ => 3,4-didehydrolycopene + FADH2 in the cytosol. RXN-11974, encoded by al-1 [NCU00552].
- 3,4-didehydrolycopene => torulene in the cytosol. RXN-11976, encoded by al-2 [NCU00585].
- torulene + oxygen => beta-apo-4'-carotenal in the cytosol. RXN-11989, encoded by cao-2 [NCU11424].
- beta-apo-4'-carotenal + NAD+ + H2O => neurosporaxanthin + NADH + 2 H+ in the cytosol. RXN-11998, encoded by ylo-1 [NCU04013].
- 7,9,9'-cis-neurosporene => 9'-cis-neurosporene in the cytosol. RXN-11400, no gene assigned.
- 9'-cis-neurosporene + NADH + oxygen + H+ => 7',9'-cis-lycopene + NAD+ + 2 H2O in the cytosol. RXN2T-121, no gene assigned.
- 7',9'-cis-lycopene => all-trans-lycopene in the cytosol. RXN-11402, no gene assigned.
- 15-cis-phytoene + NADH + oxygen + H+ => phytofluene + NAD+ + 2 H2O in the cytosol. RXN2T-114, encoded by al-1 [NCU00552].
- phytofluene + NADH + oxygen + H+ => all-trans-zeta-carotene + NAD+ + 2 H2O in the cytosol. RXN2T-113, encoded by al-1 [NCU00552].
- all-trans-zeta-carotene + NADH + oxygen + H+ => NAD+ + neurosporene + 2 H2O in the cytosol. RXN2T-115, encoded by al-1 [NCU00552].
- NADH + neurosporene + oxygen + H+ => all-trans-lycopene + NAD+ + 2 H2O in the cytosol. RXN2T-117, encoded by al-1 [NCU00552].
- 3 isopentenyl diphosphate + (2E,6E)-farnesyl diphosphate => all-trans-hexaprenyl diphosphate + 3 diphosphate in the cytosol. TRANS-PENTAPRENYLTRANSFERASE-RXN, encoded by NCU02305.